One subsystem of blankName (saracardoso/Metabolic_Models), a genome-scale metabolic model of Homo sapiens: 62 reactions and 18 genes.

1. MAR03925, EC 1.5.1.34
   dihydrobiopterin + H+ + NADH <-> NAD+ + tetrahydrobiopterin  (cytosol)
   Genes: QDPR
   Evidence: PMID 7317032

2. MAR04654, EC 1.5.1.3
   folate + NADH <-> dihydrofolate + NAD+  (cytosol)
   Genes: DHFR2 or DHFR
   Evidence: PMID 15153070, 1631094, 6882460

3. MAR04332, EC 1.5.1.3
   dihydrofolate + H+ + NADH <-> NAD+ + THF  (cytosol)
   Genes: DHFR2 or DHFR
   Evidence: PMID 15153070, 1631094, 6882460

4. MAR03972
   formaldehyde + THF -> 5,10-methylene-THF + H2O  (cytosol) Closed in the default model.

5. MAR04442, EC 1.5.1.5
   5,10-methenyl-THF + NADPH <-> 5,10-methylene-THF + NADP+  (cytosol)
   Genes: MTHFD1
   Evidence: PMID 12937168, 14597174, 15033905, 16171773, 23838, 3053686, 8218174

6. MAR04446, EC 1.5.1.20
   5,10-methylene-THF + 2 H+ + NADPH -> 5-methyl-THF + NADP+  (cytosol)
   Genes: MTHFR
   Evidence: PMID 7920641

7. MAR04448, EC 1.5.1.20
   5,10-methylene-THF + 2 H+ + NADH -> 5-methyl-THF + NAD+  (cytosol)
   Genes: MTHFR
   Evidence: PMID 1119805, 2383427

8. MAR08144, EC 1.5.1.5
   5,10-methenyl-THF + NADH <-> 5,10-methylene-THF + NAD+  (cytosol)
   Genes: MTHFD1

9. MAR04333, EC 1.5.1.3
   dihydrofolate + H+ + NADPH <-> NADP+ + THF  (cytosol)
   Genes: DHFR2 or DHFR
   Evidence: PMID 15153070, 16171773, 1631094, 6882460, 962851

10. MAR04338, EC 3.5.4.9, 6.3.4.3
   ATP + formate + THF -> 10-formyl-THF + ADP + Pi  (cytosol)
   Genes: MTHFD1
   Evidence: PMID 12024029, 16171773, 3053686

11. MAR04336, EC 1.5.1.6
   10-formyl-THF + H2O + NADP+ -> CO2 + H+ + NADPH + THF  (cytosol)
   Genes: ALDH1L2 or ALDH1L1
   Evidence: PMID 10204077, 12065246, 2733692, 3196754 Closed in the default model.

12. MAR08108, EC 6.3.2.17
   4 ATP + 4 glutamate + THF -> 4 ADP + 4 H+ + pentaglutamyl-folate(THF) + 4 Pi  (cytosol)
   Genes: FPGS

13. MAR08109, EC 6.3.2.17
   ATP + glutamate + pentaglutamyl-folate(THF) -> ADP + H+ + hexaglutamyl-folate(THF) + Pi  (cytosol)
   Genes: FPGS

14. MAR08110, EC 6.3.2.17
   ATP + glutamate + hexaglutamyl-folate(THF) -> ADP + H+ + heptaglutamyl-folate(THF) + Pi  (cytosol)
   Genes: FPGS

15. MAR04503, EC 3.5.4.9
   10-formyl-THF + H+ <-> 5,10-methenyl-THF + H2O  (cytosol)
   Genes: MTHFD1
   Evidence: PMID 12937168, 16171773, 3053686

16. MAR03929, EC 4.3.1.4
   5,10-methenyl-THF + NH3 <-> 5-formiminotetrahydrofolate + H+  (cytosol)
   Genes: FTCD
   Evidence: PMID 10673422, 10773664, 14697341, 15272307, 7050870

17. MAR07908, EC 6.3.2.17
   10-formyl-THF + 4 ATP + 4 glutamate -> 10-formyl-THF-glu(5) + 4 ADP + 4 H+ + 4 Pi  (cytosol)
   Genes: FPGS

18. MAR07910, EC 6.3.2.17
   10-formyl-THF-glu(5) + ATP + glutamate -> 10-formyl-THF-glu(6) + ADP + H+ + Pi  (cytosol)
   Genes: FPGS

19. MAR07912, EC 6.3.2.17
   10-formyl-THF-glu(6) + ATP + glutamate -> 10-formyl-THF-glu(7) + ADP + H+ + Pi  (cytosol)
   Genes: FPGS

20. MAR04655, EC 1.5.1.3
   folate + NADPH <-> dihydrofolate + NADP+  (cytosol)
   Genes: DHFR2 or DHFR
   Evidence: PMID 15153070, 16171773, 1631094, 4396284, 6882460, 962851

21. MAR08105, EC 6.3.2.17
   4 ATP + dihydrofolate + 4 glutamate -> 4 ADP + 4 H+ + pentaglutamyl-folate(DHF) + 4 Pi  (cytosol)
   Genes: FPGS

22. MAR08106, EC 6.3.2.17
   ATP + glutamate + pentaglutamyl-folate(DHF) -> ADP + H+ + hexaglutamyl-folate(DHF) + Pi  (cytosol)
   Genes: FPGS

23. MAR08107, EC 6.3.2.17
   ATP + glutamate + hexaglutamyl-folate(DHF) -> ADP + H+ + heptaglutamyl-folate(DHF) + Pi  (cytosol)
   Genes: FPGS

24. MAR04656, EC 1.5.1.3
   folate + NADPH -> dihydrofolate + NADP+  (mitochondria)
   Genes: DHFR2 or DHFR
   Evidence: PMID 15153070, 16171773, 1631094, 4396284, 6882460, 962851

25. MAR04335, EC 1.5.1.3
   dihydrofolate + H+ + NADPH <-> NADP+ + THF  (mitochondria)
   Genes: DHFR2 or DHFR
   Evidence: PMID 15153070, 16171773, 1631094, 6882460, 962851

26. MAR03923, EC 1.8.1.4, 2.1.2.10
   glycine + NAD+ + THF -> 5,10-methylene-THF + CO2 + H+ + NADH + NH3  (mitochondria)
   Genes: DLD and GCSH and AMT and GLDC
   Evidence: PMID 7916605

27. MAR04440, EC 1.5.1.15
   5,10-methenyl-THF + NADH <-> 5,10-methylene-THF + NAD+  (mitochondria)
   Genes: MTHFD2 or MTHFD2L
   Evidence: PMID 12024029, 1392622, 16171773, 3258307, 8218174

28. MAR04444, EC 1.5.1.5
   5,10-methenyl-THF + NADPH <-> 5,10-methylene-THF + NADP+  (mitochondria)
   Genes: MTHFD2 or MTHFD1 or MTHFD1L
   Evidence: PMID 12937168, 14597174, 15033905, 16171773, 23838, 3053686, 8218174

29. MAR04340, EC 3.5.4.9, 6.3.4.3
   ATP + formate + THF -> 10-formyl-THF + ADP + Pi  (mitochondria)
   Genes: MTHFD2 or MTHFD1L or MTHFD2L
   Evidence: PMID 12024029, 16171773, 3053686

30. MAR04505, EC 3.5.4.9
   10-formyl-THF + H+ <-> 5,10-methenyl-THF + H2O  (mitochondria)
   Genes: MTHFD2 or MTHFD1L or MTHFD2L
   Evidence: PMID 12937168, 16171773, 3053686

31. MAR04665, EC 2.1.2.10
   5,10-methenyl-THF + H2O -> 5-formyl-THF + H+  (mitochondria)
   Genes: DLD and GCSH and AMT and GLDC
   Evidence: PMID 7916605

32. MAR04666, EC 6.3.3.2
   5-formyl-THF + ATP -> 5,10-methenyl-THF + ADP + Pi  (mitochondria)
   Genes: MTHFS
   Evidence: PMID 12207015, 12764149, 8522195

33. MAR07909, EC 6.3.2.17
   10-formyl-THF + 4 ATP + 4 glutamate -> 10-formyl-THF-glu(5) + 4 ADP + 4 H+ + 4 Pi  (mitochondria)
   Genes: FPGS

34. MAR07911, EC 6.3.2.17
   10-formyl-THF-glu(5) + ATP + glutamate -> 10-formyl-THF-glu(6) + ADP + H+ + Pi  (mitochondria)
   Genes: FPGS

35. MAR07913, EC 6.3.2.17
   10-formyl-THF-glu(6) + ATP + glutamate -> 10-formyl-THF-glu(7) + ADP + H+ + Pi  (mitochondria)
   Genes: FPGS

36. MAR08115, EC 6.3.2.17
   4 ATP + 4 glutamate + THF -> 4 ADP + 4 H+ + pentaglutamyl-folate(THF) + 4 Pi  (mitochondria)
   Genes: FPGS

37. MAR08116, EC 6.3.2.17
   ATP + glutamate + pentaglutamyl-folate(THF) -> ADP + H+ + hexaglutamyl-folate(THF) + Pi  (mitochondria)
   Genes: FPGS

38. MAR08117, EC 6.3.2.17
   ATP + glutamate + hexaglutamyl-folate(THF) -> ADP + H+ + heptaglutamyl-folate(THF) + Pi  (mitochondria)
   Genes: FPGS

39. MAR08112, EC 6.3.2.17
   4 ATP + dihydrofolate + 4 glutamate -> 4 ADP + 4 H+ + pentaglutamyl-folate(DHF) + 4 Pi  (mitochondria)
   Genes: FPGS

40. MAR08113, EC 6.3.2.17
   ATP + glutamate + pentaglutamyl-folate(DHF) -> ADP + H+ + hexaglutamyl-folate(DHF) + Pi  (mitochondria)
   Genes: FPGS

41. MAR08114, EC 6.3.2.17
   ATP + glutamate + hexaglutamyl-folate(DHF) -> ADP + H+ + heptaglutamyl-folate(DHF) + Pi  (mitochondria)
   Genes: FPGS

42. MAR09726, EC 2.1.2.5
   5-formyl-THF + glutamate -> H+ + THF + N-formyl-L-glutamate  (cytosol)
   Genes: FTCD Closed in the default model.

43. MAR07922, EC 3.4.19.9
   10-formyl-THF-glu(7) + H2O -> 10-formyl-THF-glu(6) + glutamate  (extracellular)
   Genes: GGH Closed in the default model.

44. MAR07921, EC 3.4.19.9
   10-formyl-THF-glu(6) + H2O -> 10-formyl-THF-glu(5) + glutamate  (extracellular)
   Genes: GGH Closed in the default model.

45. MAR07920, EC 3.4.19.9
   10-formyl-THF-glu(5) + 4 H2O -> 10-formyl-THF + 4 glutamate  (extracellular)
   Genes: GGH Closed in the default model.

46. MAR07925, EC 3.4.19.9
   10-formyl-THF-glu(7) + H2O -> 10-formyl-THF-glu(6) + glutamate  (lysosome)
   Genes: GGH

47. MAR07919, EC 3.4.19.9
   10-formyl-THF-glu(6) + H2O -> 10-formyl-THF-glu(5) + glutamate  (lysosome)
   Genes: GGH

48. MAR07916, EC 3.4.19.9
   10-formyl-THF-glu(5) + 4 H2O -> 10-formyl-THF + 4 glutamate  (lysosome)
   Genes: GGH

49. MAR08139, EC 3.4.19.9
   H2O + heptaglutamyl-folate(DHF) -> glutamate + hexaglutamyl-folate(DHF)  (extracellular)
   Genes: GGH

50. MAR08135, EC 3.4.19.9
   H2O + hexaglutamyl-folate(DHF) -> glutamate + pentaglutamyl-folate(DHF)  (extracellular)
   Genes: GGH Closed in the default model.

51. MAR08129, EC 3.4.19.9
   4 H2O + pentaglutamyl-folate(DHF) -> dihydrofolate + 4 glutamate  (extracellular)
   Genes: GGH

52. MAR08140, EC 3.4.19.9
   H2O + heptaglutamyl-folate(DHF) -> glutamate + hexaglutamyl-folate(DHF)  (lysosome)
   Genes: GGH

53. MAR08136, EC 3.4.19.9
   H2O + hexaglutamyl-folate(DHF) -> glutamate + pentaglutamyl-folate(DHF)  (lysosome)
   Genes: GGH

54. MAR08130, EC 3.4.19.9
   4 H2O + pentaglutamyl-folate(DHF) -> dihydrofolate + 4 glutamate  (lysosome)
   Genes: GGH

55. MAR08141, EC 3.4.19.9
   H2O + heptaglutamyl-folate(THF) -> glutamate + hexaglutamyl-folate(THF)  (extracellular)
   Genes: GGH Closed in the default model.

56. MAR08137, EC 3.4.19.9
   H2O + hexaglutamyl-folate(THF) -> glutamate + pentaglutamyl-folate(THF)  (extracellular)
   Genes: GGH Closed in the default model.

57. MAR08132, EC 3.4.19.9
   4 H2O + pentaglutamyl-folate(THF) -> 4 glutamate + THF  (extracellular)
   Genes: GGH Closed in the default model.

58. MAR08142, EC 3.4.19.9
   H2O + heptaglutamyl-folate(THF) -> glutamate + hexaglutamyl-folate(THF)  (lysosome)
   Genes: GGH

59. MAR08138, EC 3.4.19.9
   H2O + hexaglutamyl-folate(THF) -> glutamate + pentaglutamyl-folate(THF)  (lysosome)
   Genes: GGH

60. MAR08133, EC 3.4.19.9
   4 H2O + pentaglutamyl-folate(THF) -> 4 glutamate + THF  (lysosome)
   Genes: GGH

61. MAR08143, EC 6.3.3.2
   5-formyl-THF + ATP -> 5,10-methenyl-THF + ADP + Pi  (cytosol)
   Genes: MTHFS

62. MAR08758, EC 1.5.1.6
   formate + NAD+ -> CO2 + NADH  (cytosol)
   Genes: ALDH1L2 or ALDH1L1 Closed in the default model.

Subsystem: Folate metabolism